Clostridium_sp_M62 (aitorres2/Analysis-of-Metabolic-Interactions-in-a-Synthetic-Consortium-Including-Butyrogenic-Gut-Microbes): purine ribonucleosides degradation
Organism: an organism or community that the file does not name
16 reactions and 4 genes.

1. Adenosine aminohydrolase, EC 3.5.4.4
   H2O + H+ + Adenosine → NH3 + Inosine  (cytosol)
   Genes: contig_25_10667_9756

2. inosine:phosphate alpha-D-ribosyltransferase, EC 2.4.2.1
   Phosphate + Inosine ⇌ Ribose 1-phosphate + HYXN  (cytosol)
   Genes: contig_4_197010_196321

3. Deoxyinosine:orthophosphate ribosyltransferase, EC 2.4.2.1
   Phosphate + Deoxyinosine ⇌ HYXN + deoxyribose-1-phosphate  (cytosol)
   Genes: contig_4_197010_196321

4. Deoxyguanosine:orthophosphate ribosyltransferase, EC 2.4.2.1
   Phosphate + Deoxyguanosine ⇌ Guanine + deoxyribose-1-phosphate  (cytosol)
   Genes: contig_4_197010_196321

5. guanosine:phosphate alpha-D-ribosyltransferase, EC 2.4.2.1
   Phosphate + Guanosine ⇌ Ribose 1-phosphate + Guanine  (cytosol)
   Genes: contig_4_197010_196321

6. D-Ribose 1,5-phosphomutase, EC 5.4.2.7, 2.7.5.6
   Ribose 1-phosphate ⇌ ribose-5-phosphate  (cytosol)
   Genes: contig_10_22445_20916 or contig_29_39528_38344

7. Adenosine:phosphate alpha-D-ribosyltransferase, EC 2.4.2.1
   Phosphate + Adenosine ⇌ Adenine + Ribose 1-phosphate  (cytosol)
   Genes: contig_4_197010_196321

8. Deoxyadenosine:orthophosphate ribosyltransferase, EC 2.4.2.1
   Phosphate + Deoxyadenosine ⇌ Adenine + deoxyribose-1-phosphate  (cytosol)
   Genes: contig_4_197010_196321

9. deoxyuridine:orthophosphate 2-deoxy-D-ribosyltransferase, EC 2.4.2.1
   Phosphate + Deoxyuridine ⇌ Uracil + deoxyribose-1-phosphate  (cytosol)
   Genes: contig_4_197010_196321

10. 2-Deoxy-D-ribose 1-phosphate 1,5-phosphomutase, EC 5.4.2.7, 2.7.5.6
   deoxyribose-1-phosphate ⇌ deoxyribose-5-phosphate  (cytosol)
   Genes: contig_29_39528_38344

11. purine-nucleoside:phosphate ribosyltransferase, EC 2.4.2.1
   Phosphate + Nebularine ⇌ Ribose 1-phosphate + Purine  (cytosol)
   Genes: contig_4_197010_196321

12. D-Ribose 1,5-phosphomutase, EC 5.4.2.7, 2.7.5.6
   Ribose 1-phosphate ⇌ alpha-D-Ribose 5-phosphate  (cytosol)
   Genes: contig_10_22445_20916 or contig_29_39528_38344

13. N-Ribosylnicotinamide:orthophosphate ribosyltransferase, EC 2.4.2.1
   Phosphate + N-Ribosylnicotinamide → H+ + Ribose 1-phosphate + Nicotinamide  (cytosol)
   Genes: contig_4_197010_196321

14. Nicotinate D-ribonucleoside:orthophosphate ribosyltransferase, EC 2.4.2.1
   Phosphate + Nicotinate D-ribonucleoside → H+ + Ribose 1-phosphate + Niacin  (cytosol)
   Genes: contig_4_197010_196321

15. Xanthosine:orthophosphate ribosyltransferase, EC 2.4.2.1
   Phosphate + Xanthosine → Ribose 1-phosphate + XAN  (cytosol)
   Genes: contig_4_197010_196321

16. Deoxyadenosine aminohydrolase, EC 3.5.4.4
   H2O + H+ + Deoxyadenosine → NH3 + Deoxyinosine  (cytosol)
   Genes: contig_25_10667_9756

Genes: contig_10_22445_20916, contig_29_39528_38344, contig_25_10667_9756, contig_4_197010_196321